One subsystem of Generated from BioCyc Pathway/Genome Database (djinnome/ypes214092cyc), a genome-scale metabolic model of an organism or community that the file does not name: 10 reactions and 8 genes.

1. 1-(5-Phospho-D-ribosyl)-ATP:pyrophosphate phosphoribosyl-transferase, EC 2.4.2.17
   H+ + ATP + 5-phospho-alpha-D-ribose 1-diphosphate -> 1-(5-phospho-beta-D-ribosyl)-ATP + diphosphate  (CCO-CYTOSOL)
   Genes: YPO1549

2. Phosphoribosyl-ATP pyrophosphohydrolase, EC 3.6.1.31
   1-(5-phospho-beta-D-ribosyl)-ATP + H2O -> 1-(5-phospho-beta-D-ribosyl)-AMP + diphosphate + 2 H+  (CCO-CYTOSOL)
   Genes: YPO1542

3. 1-(5-phospho-D-ribosyl)-AMP 1,6-hydrolase, EC 3.5.4.19
   1-(5-phospho-beta-D-ribosyl)-AMP + H2O -> 1-(5-phospho-beta-D-ribosyl)-5-[(5-phosphoribosylamino)methylideneamino]imidazole-4-carboxamide  (CCO-CYTOSOL)
   Genes: YPO1542

4. N-(5'-Phospho-D-ribosylformimino)-5-amino-1-, EC 5.3.1.16
   1-(5-phospho-beta-D-ribosyl)-5-[(5-phosphoribosylamino)methylideneamino]imidazole-4-carboxamide -> phosphoribulosylformimino-AICAR-P  (CCO-CYTOSOL)
   Genes: YPO1544

5. Imidazole-glycerol-3-phosphate synthase, EC 2.4.2.-
   phosphoribulosylformimino-AICAR-P + L-glutamine -> H+ + L-glutamate + D-erythro-imidazole-glycerol-phosphate + 5-amino-1-(5-phospho-D-ribosyl)imidazole-4-carboxamide  (CCO-CYTOSOL)
   Genes: (YPO1543) or (YPO1545)

6. D-erythro-1-(Imidazol-4-yl)glycerol 3-phosphate hydro-lyase, EC 4.2.1.19
   D-erythro-imidazole-glycerol-phosphate -> imidazole acetol-phosphate + H2O  (CCO-CYTOSOL)
   Genes: YPO1546

7. 5-Amino-2-oxopentanoate:2-oxoglutarate aminotransferase, EC 2.6.1.9
   imidazole acetol-phosphate + L-glutamate -> L-histidinol-phosphate + 2-oxoglutarate  (CCO-CYTOSOL)
   Genes: YPO1547

8. L-Histidinol-phosphate phosphohydrolase, EC 3.1.3.15
   L-histidinol-phosphate + H2O -> histidinol + phosphate  (CCO-CYTOSOL)
   Genes: YPO1546

9. L-Histidinol:NAD+ oxidoreductase
   histidinol + NAD+ -> H+ + histidinal + NADH  (CCO-CYTOSOL)
   Genes: YPO1548

10. L-Histidinal:NAD+ oxidoreductase
   histidinal + NAD+ + H2O -> 2 H+ + L-histidine + NADH  (CCO-CYTOSOL)
   Genes: YPO1548

Genes: YPO1549, YPO1546, YPO1548, YPO1542, YPO1547, YPO1543, YPO1545, YPO1544

Subsystem: HISTSYN-PWY, PRPP-PWY